One subsystem of AGORA2 Escherichia coli O157 H7 str EC4084, a genome-scale metabolic model of Escherichia coli O157 H7 str EC4084, version 2.01: 3 reactions and 2 genes.

1. nitric oxide dioxygenase, EC 1.14.12.17
   Nicotinamide adenine dinucleotide - reduced + 2 Nitric oxide + 2 O2 → proton + Nicotinamide adenine dinucleotide + 2 Nitrate  (cytosol)
   Genes: 702432.3.656_88.peg
   MetaNetX MNXR3849

2. nitric oxide dioxygenase, EC 1.14.12.17
   Nicotinamide adenine dinucleotide phosphate - reduced + 2 Nitric oxide + 2 O2 → proton + Nicotinamide adenine dinucleotide phosphate + 2 Nitrate  (cytosol)
   Genes: 702432.3.656_88.peg
   MetaNetX MNXR3850

3. Ureidoglycolate hydrolase, EC 3.5.3.19
   Water + 2 proton + (-)-Ureidoglycolate → Carbon dioxide + glyoxylate + 2 Ammonium  (cytosol)
   Genes: EC4084_RS05010
   MetaNetX MNXR84388

Subsystem: Nitrogen metabolism